One subsystem of Path2Models BMID000000140832, a genome-scale metabolic model of Dinoroseobacter shibae (strain DFL 12): 6 reactions and 11 genes.
The model assigns no subsystems; reactions are grouped by the KEGG pathway of their KEGG reaction, so a group may be only a fragment of its pathway. Arrows are two-way because the pipeline did not curate directions.

- H(+) + ADP + phosphate + UDP-N-acetylmuramoyl-L-alanyl-D-glutamate(4-) <=> UDP-N-acetylmuramoyl-L-alaninate(3-) + ATP + D-glutamate in the intracellular. UDP-N-acetylmuramoyl-L-alanine:D-glutamate ligase(ADP-forming) (EC 6.3.2.9), encoded by Dshi_2451.
- L-glutamate <=> D-glutamate in the intracellular. glutamate racemase (EC 5.1.1.3), encoded by Dshi_1760.
- H(+) + UDP-N-acetylmuramoyl-L-alaninate(3-) + ADP + phosphate <=> ATP + L-alanine zwitterion + UDP-N-acetyl-alpha-D-muramate in the intracellular. UDP-N-acetylmuramate:L-alanine ligase (ADP-forming) (EC 6.3.2.8), encoded by Dshi_2422.
- H2O + L-glutamine zwitterion <=> NH4(+) + L-glutamate in the intracellular. L-Glutamine amidohydrolase (EC 1.4.1.13, 1.4.7.1, 3.5.1.2, 3.5.1.38, 4.3.3.6, 6.3.5.4, 6.3.5.5), encoded by Dshi_1839 or Dshi_1867 or Dshi_2226.
- H2O + NADP(+) + L-glutamate <=> H(+) + NH4(+) + 2-oxoglutarate + NADPH in the intracellular. L-Glutamate:NADP+ oxidoreductase (deaminating) (EC 1.4.1.13, 1.4.1.2, 1.4.1.3, 1.4.1.4), encoded by Dshi_3841 or Dshi_0001 or Dshi_0002 or Dshi_0762 or Dshi_1362.
- H2O + NAD(+) + L-glutamate <=> H(+) + NADH(2-) + NH4(+) + 2-oxoglutarate in the intracellular. L-glutamate:NAD+ oxidoreductase (deaminating) (EC 1.4.1.2, 1.4.1.3, 1.4.1.4), encoded by Dshi_3841 or Dshi_0001 or Dshi_0002 or Dshi_0762 or Dshi_1362.

Genes: Dshi_3841, Dshi_0001, Dshi_0002, Dshi_0762, Dshi_1362, Dshi_2422, Dshi_2451, Dshi_1760, Dshi_1839, Dshi_1867, Dshi_2226

Subsystem: D-Glutamine and D-glutamate metabolism